AGORA2 Enterococcus faecium 7330446 2: Pyrimidine catabolism
Organism: Enterococcus faecium 7330446 2
7 reactions and 6 genes.

- dCMP + H2O + H+ <-> dUMP + Ammonium in the cytosol. DCMP Deaminase (EC 3.5.4.12), encoded by SE7_RS06795.
- Deoxycytidine + H2O + H+ -> Deoxyuridine + Ammonium in the cytosol. Deoxycytidine Deaminase (EC 3.5.4.5), encoded by SE7_RS12130.
- (S)-dihydroorotate + NAD+ -> H+ + NADH + Orotate in the cytosol. NAD dependent dihydoorotic acid dehydrogenase, encoded by 1157420.3.1490_11.peg or 1157420.3.1491_10.peg.
- dUTP + H2O -> dUMP + H+ + Diphosphate in the cytosol. DUTP Diphosphatase (EC 3.6.1.-, 3.6.1.23, 3.6.1.9), encoded by SE7_RS04085.
- Cytidine + H2O + H+ -> Ammonium + Uridine in the cytosol. Cytidine Deaminase (EC 3.5.4.5), encoded by SE7_RS12130.
- phosphate + Uridine <-> alpha-D-Ribose 1-phosphate + uracil in the cytosol. Pyrimidine-Nucleoside Phosphorylase (Uracil) (EC 2.4.2.2, 2.4.2.3), encoded by SE7_RS12120.
- cytosine + alpha-D-Ribose 1-phosphate <-> Cytidine + phosphate in the cytosol. pyrimidine nucleoside phosphorylase cytosine (EC 2.4.2.2), encoded by SE7_RS12120.

Genes: SE7_RS12130, SE7_RS06795, 1157420.3.1490_11.peg, 1157420.3.1491_10.peg, SE7_RS04085, SE7_RS12120